Lactobacillus crispatus strain UMNLC1 (Tjmoutinho/Lactobacillus), a genome-scale metabolic model of Lactobacillus crispatus: subsystems with one or two reactions
The model file names no subsystems; reactions are grouped by the subsystem or pathway that their identifiers have in BiGG, VMH, KEGG or MetaCyc, so a group may be only a fragment of its pathway.

Limonene and pinene degradation
- H2O + NAD + trans-2-Methyl-5-isopropylhexa-2,5-dienal ⇌ NADH + 2 H+ + trans-2-Methyl-5-isopropylhexa-2,5-dienoic acid in the cytosol. trans-2-Methyl-5-isopropylhexa-2,5-dienal dehydrogenase (EC 1.2.1.-), encoded by 47770__SBML_DOTCSBML_DOT__peg_._2185.
- H2O + NAD + cis-2-Methyl-5-isopropylhexa-2,5-dienal ⇌ NADH + 2 H+ + cis-2-Methyl-5-isopropylhexa-2,5-dienoic acid in the cytosol. cis-2-Methyl-5-isopropylhexa-2,5-dienal dehydrogenase (EC 1.2.1.-), encoded by 47770__SBML_DOTCSBML_DOT__peg_._2185.

S-adenosyl-L-methionine cycle I
- S-Ribosylhomocysteine → Homocysteine + 4-5-dihydroxy-2-3-pentanedione in the cytosol. S-ribosylhomocysteine lyase (EC 4.4.1.21), encoded by 47770__SBML_DOTCSBML_DOT__peg_._1942.

Methane metabolism
- ATP + D-fructose-6-phosphate ⇌ ADP + H+ + D-fructose-1,6-bisphosphate in the cytosol. ATP:D-fructose-6-phosphate 1-phosphotransferase (EC 2.7.1.11), encoded by 47770__SBML_DOTCSBML_DOT__peg_._2069 or (47770__SBML_DOTCSBML_DOT__peg_._2164 or 47770__SBML_DOTCSBML_DOT__peg_._2165).
- D-fructose-1,6-bisphosphate ⇌ Glycerone-phosphate + Glyceraldehyde3-phosphate in the cytosol. D-fructose-1,6-bisphosphate D-glyceraldehyde-3-phosphate-lyase (glycerone-phosphate-forming) (EC 4.1.2.13), encoded by 47770__SBML_DOTCSBML_DOT__peg_._685.

(aminomethyl)phosphonate degradation
- H2O + PPi → 2 Phosphate + H+ in the cytosol. diphosphate phosphohydrolase (EC 3.6.1.1), encoded by 47770__SBML_DOTCSBML_DOT__peg_._557.

beta-Alanine metabolism
- H2O + N-Acetyl-beta-alanine ⇌ Acetate + beta-Alanine in the cytosol. N-Acetyl-beta-alanine amidohydrolase (EC 3.5.1.21), encoded by 47770__SBML_DOTCSBML_DOT__peg_._388.

Phosphonate and phosphinate metabolism
- CTP + Ciliatine ⇌ PPi + H+ + CMPciliatine in the cytosol. CTP:ethanolamine-phosphate cytidylyltransferase (EC 2.7.7.14), encoded by 47770__SBML_DOTCSBML_DOT__peg_._756.

Ascorbate and aldarate metabolism
- D-Mucic acid → H2O + 5-Dehydro-4-deoxy-D-glucarate in the cytosol. galactarate hydro-lyase (5-dehydro-4-deoxy-D-glucarate-forming) (EC 4.2.1.42), encoded by 47770__SBML_DOTCSBML_DOT__peg_._1151.
- Phosphate + H+ + GDP-L-galactose ⇌ GDP + L-Galactose 1-phosphate in the cytosol. rxn07493 (EC 2.7.7.-, 2.7.7.69), encoded by 47770__SBML_DOTCSBML_DOT__peg_._1856.

Taurine and hypotaurine metabolism
- ATP + Acetate ⇌ ADP + Acetylphosphate in the cytosol. ATP:acetate phosphotransferase (EC 2.7.2.1, 2.7.2.15), encoded by 47770__SBML_DOTCSBML_DOT__peg_._2023 or 47770__SBML_DOTCSBML_DOT__peg_._511 or 47770__SBML_DOTCSBML_DOT__peg_._952.
- Phosphate + Acetyl-CoA ⇌ CoA + Acetylphosphate in the cytosol. acetyl-CoA:phosphate acetyltransferase (EC 2.3.1.8), encoded by 47770__SBML_DOTCSBML_DOT__peg_._919.

pyruvate fermentation to opines
- H2O + NAD + beta-Alanopine ⇌ NADH + Pyruvate + H+ + beta-Alanine in the cytosol. N-(D-1-carboxyethyl)-beta-alanine:NAD+ oxidoreductase (beta-alanine-forming) (EC 1.5.1.26), encoded by 47770__SBML_DOTCSBML_DOT__peg_._1241.

Phenylalanine metabolism
- NAD + CoA + Acetaldehyde ⇌ NADH + Acetyl-CoA + H+ in the cytosol. acetaldehyde:NAD+ oxidoreductase (CoA-acetylating) (EC 1.2.1.10), encoded by 47770__SBML_DOTCSBML_DOT__peg_._2218.
- L-Phenylalanine + H+ → CO2 + Phenethylamine in the cytosol. L-phenylalanine carboxy-lyase (phenylethylamine-forming) (EC 4.1.1.28, 4.1.1.53), encoded by 47770__SBML_DOTCSBML_DOT__peg_._2174.

Fatty Acid Degradation
- 2 Acetyl-CoA ⇌ CoA + Acetoacetyl-CoA in the cytosol. Acetyl-CoA:acetyl-CoA C-acetyltransferase (EC 2.3.1.9), encoded by 47770__SBML_DOTCSBML_DOT__peg_._44 or 47770__SBML_DOTCSBML_DOT__peg_._44.
- NAD + 1-Alcohol ⇌ NADH + H+ + RCHO in the cytosol. primary_alcohol:NAD+ oxidoreductase (EC 1.1.1.1, 1.1.1.71), encoded by 47770__SBML_DOTCSBML_DOT__peg_._2218.

L-proline biosynthesis II (from arginine)
- H2O + 2 H+ + Citrulline ⇌ CO2 + NH3 + Ornithine in the cytosol. L-Citrulline N5-carbamoyldihydrolase (EC 3.5.1.20), encoded by 47770__SBML_DOTCSBML_DOT__peg_._627.

poly(ribitol phosphate) wall teichoic acid biosynthesis I (B. subtilis)
- UDP-N-acetyl-D-mannosamine + Undecaprenyl diphospho N-acetyl-glucosamine ⇌ UDP + N-Acetyl-beta-D-mannosaminyl-1,4-N-acetyl-D- glucosaminyldiphosphoundecaprenol in the cytosol. UDP-N-acetyl-D-mannosamine:N-acetyl-beta-D-glucosaminyldiphosphoundecaprenol beta-1,4-N-acetylmannosaminyltransferase (EC 2.4.1.187), encoded by 47770__SBML_DOTCSBML_DOT__peg_._154.

Steroid biosynthesis
- S-Adenosyl-L-methionine + Cycloartenol ⇌ S-Adenosyl-homocysteine + H+ + 24-Methylenecycloartanol in the cytosol. rxn07312 (EC 2.1.1.41), encoded by 47770__SBML_DOTCSBML_DOT__peg_._1242.
- S-Adenosyl-L-methionine + Zymosterol ⇌ S-Adenosyl-homocysteine + H+ + Fecosterol in the cytosol. S-Adenosyl-L-methionine:zymosterol C-methyltransferase (EC 2.1.1.41), encoded by 47770__SBML_DOTCSBML_DOT__peg_._1242.

fructan biosynthesis
- 2 Sucrose ⇌ D-Glucose + 1F-beta-D-Fructosylsucrose in the cytosol. sucrose:sucrose 1'-beta-D-fructosyltransferase (EC 2.4.1.99), encoded by 47770__SBML_DOTCSBML_DOT__peg_._152.

glycerol degradation I
- Glycerol [cytosol] ⇌ Glycerol [extracellular]. glycerol transport in/out via diffusion reversible, encoded by 47770__SBML_DOTCSBML_DOT__peg_._1352 or 47770__SBML_DOTCSBML_DOT__peg_._1702 or 47770__SBML_DOTCSBML_DOT__peg_._661.

citrate lyase activation
- ATP + Dephospho-CoA ⇌ Adenine + 2'-(5''-triphosphoribosyl)-3'-dephospho-CoA in the cytosol. ATP:3'-dephospho-CoA 5-triphosphoribosyltransferase (EC 2.4.2.52, 2.7.8.25), encoded by 47770__SBML_DOTCSBML_DOT__peg_._979.

Clavulanic acid biosynthesis
- L-Arginine + Glyceraldehyde3-phosphate ⇌ Phosphate + H+ + L-N2-(2-Carboxyethyl)arginine in the cytosol. rxn03762 (EC 2.5.1.66), encoded by 47770__SBML_DOTCSBML_DOT__peg_._284.

Carbon fixation in photosynthetic organisms
- Sedoheptulose 1,7-bisphosphate ⇌ Glycerone-phosphate + D-Erythrose4-phosphate in the cytosol. Sedoheptulose 1,7-bisphosphate D-glyceraldehyde-3-phosphate-lyase (EC 4.1.2.-, 4.1.2.13), encoded by 47770__SBML_DOTCSBML_DOT__peg_._685.
- Phosphate + D-fructose-6-phosphate → H2O + Acetylphosphate + D-Erythrose4-phosphate in the cytosol. D-fructose-6-phosphate D-erythrose-4-phosphate-lyase (adding phosphate; acetyl-phosphate-forming) (EC 4.1.2.22), encoded by 47770__SBML_DOTCSBML_DOT__peg_._70.

Synthesis and degradation of ketone bodies
- H2O + Acetyl-CoA + Acetoacetyl-CoA → CoA + H+ + HMG-CoA in the cytosol. acetyl-CoA:acetoacetyl-CoA C-acetyltransferase (thioester-hydrolysing, carboxymethyl-forming) (EC 2.3.3.10, 4.1.3.5), encoded by 47770__SBML_DOTCSBML_DOT__peg_._42.

Ether lipid metabolism
- CMP + 2 H+ + Plasmenylethanolamine ⇌ CDPethanolamine + 1-Alkenyl-2-acylglycerol in the cytosol. rxn07261 (EC 2.7.8.1), encoded by 47770__SBML_DOTCSBML_DOT__peg_._1596.
- CDPethanolamine + 1-Alkyl-2-acylglycerol ⇌ CMP + 2 H+ + 1-Alkyl-2-acylglycerophosphoethanolamine in the cytosol. CDPethanolamine:1-alkyl-2-acylglycerol ethanolaminephosphotransferase (EC 2.7.8.1), encoded by 47770__SBML_DOTCSBML_DOT__peg_._1596.

succinoglycan biosynthesis
- UDP-galactose + Undecaprenylphosphate ⇌ UMP + alpha-D-Galactosyl-diphosphoundecaprenol in the cytosol. UDP galactose:undecaprenyl-phosphate galactose phosphotransferase (EC 2.7.8.6), encoded by 47770__SBML_DOTCSBML_DOT__peg_._1901.

Polycyclic aromatic hydrocarbon degradation
- H2O + NAD + 1-Hydroxy-2-naphthaldehyde ⇌ NADH + 2 H+ + 1-Hydroxy-2-naphthoate in the cytosol. rxn03921 (EC 1.2.1.-), encoded by 47770__SBML_DOTCSBML_DOT__peg_._2185.
- H2O + NAD + o-Formylbenzoic acid ⇌ NADH + 2 H+ + Phthalate in the cytosol. 2-formylbenzoate:NAD+ oxidoreductase (EC 1.2.1.78), encoded by 47770__SBML_DOTCSBML_DOT__peg_._2185.

Lysine degradation
- 2-Oxo-6-aminocaproate → H2O + H+ + delta1-Piperideine-2-carboxylate in the cytosol. 6-Amino-2-oxohexanoate cyclation, no gene assigned.

Phenylalanine, tyrosine and tryptophan biosynthesis
- H+ + Prephenate → H2O + CO2 + Phenylpyruvate in the cytosol. prephenate hydro-lyase (decarboxylating; phenylpyruvate-forming) (EC 4.2.1.51, 4.2.1.91), encoded by 47770__SBML_DOTCSBML_DOT__peg_._1701.
- H+ + Pretyrosine → H2O + CO2 + L-Phenylalanine in the cytosol. L-arogenate hydro-lyase (decarboxylating; L-phenylalanine-forming) (EC 4.2.1.51, 4.2.1.91), encoded by 47770__SBML_DOTCSBML_DOT__peg_._1701.

Flavone and flavonol biosynthesis
- S-Adenosyl-L-methionine + Apigenin ⇌ S-Adenosyl-homocysteine + H+ + Acacetin in the cytosol. S-Adenosyl-L-methionine:5,7,4'-trihydroxyflavone 4'-O-methyltransferase (EC 2.1.1.75), encoded by 47770__SBML_DOTCSBML_DOT__peg_._1467.

Butanoate metabolism
- ACTN ⇌ (S)-Acetoin in the cytosol. (R)-Acetoin racemase (EC 5.1.2.4), encoded by 47770__SBML_DOTCSBML_DOT__peg_._1513.

rubber biosynthesis
- Isopentenyldiphosphate + Farnesyldiphosphate → PPi + H+ + trans,trans,cis-Geranylgeranyl diphosphate in the cytosol. Farnesyl diphosphate:Isopentenyl diphosphate farnesyl cistransferase (EC 2.5.1.-), encoded by 47770__SBML_DOTCSBML_DOT__peg_._1460.

Nitrogen metabolism
- H2O + NADP + Nitrite ⇌ NADPH + H+ + Nitrate in the cytosol. nitrite:NADP+ oxidoreductase (EC 1.7.1.2, 1.7.1.3), encoded by 47770__SBML_DOTCSBML_DOT__peg_._1161.

sophoraflavanone G biosynthesis
- DMAPP + Leachianone G ⇌ PPi + H+ + Sophoraflavanone G in the cytosol. dimethylallyl-diphosphate:leachianone-G 2''-dimethylallyltransferase (EC 2.5.1.71), encoded by 47770__SBML_DOTCSBML_DOT__peg_._1273.

glycerol degradation V
- Phosphoenolpyruvate + Glycerone ⇌ Pyruvate + Glycerone-phosphate in the cytosol. Phosphoenolpyruvate:glycerone phosphotransferase (EC 2.7.1.121), encoded by 47770__SBML_DOTCSBML_DOT__peg_._1353 or 47770__SBML_DOTCSBML_DOT__peg_._1353 or 47770__SBML_DOTCSBML_DOT__peg_._1354 or 47770__SBML_DOTCSBML_DOT__peg_._1355.

heterolactic fermentation
- NAD + 6-Phospho-D-gluconate ⇌ NADH + CO2 + D-Ribulose5-phosphate in the cytosol. rxn11040 (EC 1.1.1.343, 1.1.1.44), encoded by 47770__SBML_DOTCSBML_DOT__peg_._2125.

ATP biosynthesis
- ADP [cytosol] + Phosphate [cytosol] + 4 H+ [extracellular] ⇌ H2O [cytosol] + ATP [cytosol] + 3 H+ [cytosol]. F(1)-ATPase (EC 3.6.3.14, 7.1.2.2), encoded by 47770__SBML_DOTCSBML_DOT__peg_._983 and 47770__SBML_DOTCSBML_DOT__peg_._984 and 47770__SBML_DOTCSBML_DOT__peg_._985 and 47770__SBML_DOTCSBML_DOT__peg_._986 and 47770__SBML_DOTCSBML_DOT__peg_._987.

D-Alanine metabolism
- L-Alanine ⇌ D-Alanine in the cytosol. alanine racemase (EC 5.1.1.1), encoded by 47770__SBML_DOTCSBML_DOT__peg_._1103 or 47770__SBML_DOTCSBML_DOT__peg_._1966.
- ATP + 2 D-Alanine → ADP + Phosphate + H+ + Ala-Ala in the cytosol. D-AlanineD-Alanine ligase (ADP-forming) (EC 6.3.2.4), no gene assigned.

Citrate cycle (TCA cycle)
- L-Malate ⇌ H2O + Fumarate in the cytosol. (S)-malate hydro-lyase (fumarate-forming) (EC 4.2.1.2), encoded by 47770__SBML_DOTCSBML_DOT__peg_._1235.

Lipopolysaccharide biosynthesis
- CTP + KDO → PPi + H+ + CMP-KDO in the cytosol. CTP:3-deoxy-D-manno-octulosonate cytidylyltransferase (EC 2.7.7.38), encoded by 47770__SBML_DOTCSBML_DOT__peg_._1459.

superpathway of methylglyoxal degradation
- D-Lactate + Ubiquinone-8 → Pyruvate + Ubiquinol-8 in the cytosol. D-lactate dehydrogenase (EC 1.1.-.-, 1.1.2.4, 1.1.5.-), encoded by 47770__SBML_DOTCSBML_DOT__peg_._1556.

aerobic respiration I (cytochrome c)
- NADH + H+ + Ubiquinone-8 → NAD + Ubiquinol-8 in the cytosol. dihydronicotinamide adenine dinucleotide-coenzyme Q reductase (EC 1.6.5.2, 1.6.5.3, 1.6.5.9), encoded by 47770__SBML_DOTCSBML_DOT__peg_._697.

dibenzothiophene desulfurization
- H2O + 2'-Hydroxybiphenyl-2-sulfinate ⇌ Sulfite + 2-Biphenylol in the cytosol. 2'-hydroxybiphenyl-2-sulfinate sulfohydrolase (EC 3.13.1.3), encoded by 47770__SBML_DOTCSBML_DOT__peg_._2021.

lactose degradation II
- H2O + 3-Ketolactose ⇌ beta-D-Glucose + 3-Keto-beta-D-galactose in the cytosol. 3-Ketolactose galactohydrolase (EC 3.2.1.23), encoded by 47770__SBML_DOTCSBML_DOT__peg_._480 or 47770__SBML_DOTCSBML_DOT__peg_._486.

Carotenoid biosynthesis
- Violaxanthin ⇌ Neoxanthin in the cytosol. violaxanthin-neoxanthin isomerase (epoxide-opening) (EC 5.3.99.9), encoded by 47770__SBML_DOTCSBML_DOT__peg_._1037 or 47770__SBML_DOTCSBML_DOT__peg_._326.
- 9'-cis-Neoxanthin ⇌ 9-cis-Violaxanthin in the cytosol. violaxanthin-neoxanthin isomerase (epoxide-opening) (EC 5.3.99.9), encoded by 47770__SBML_DOTCSBML_DOT__peg_._1037 or 47770__SBML_DOTCSBML_DOT__peg_._326.

Cyanoamino acid metabolism
- (Z)-Phenylacetaldehyde oxime ⇌ H2O + Benzyl cyanide in the cytosol. (Z)-phenylacetaldehyde-oxime hydro-lyase (EC 4.99.1.7), encoded by 47770__SBML_DOTCSBML_DOT__peg_._1103.

Metabolism of xenobiotics by cytochrome P450
- NADH + H+ + Chloral hydrate ⇌ H2O + NAD + Trichloroethanol in the cytosol. Trichloroethanol:NAD+ oxidoreductase (EC 1.1.1.1), encoded by 47770__SBML_DOTCSBML_DOT__peg_._2218.

Glycosphingolipid biosynthesis - ganglio series
- CMP-N-acetylneuraminate + GM3 ⇌ CMP + H+ + GD3 in the cytosol. CMP-N-acetylneuraminate:alpha-N-acetylneuraminyl-2,3-beta-D-galactoside alpha-2,8-N-acetylneuraminyltransferase (EC 2.4.99.8), encoded by 47770__SBML_DOTCSBML_DOT__peg_._1525.
- H2O + GM1 ⇌ Galactose + GM2 in the cytosol. D-Galactosyl-N-acetyl-D-galactosaminyl-(N-acetylneuraminyl)-D- galactosyl-D-glucosylceramide galactohydrolase (EC 3.2.1.23), encoded by 47770__SBML_DOTCSBML_DOT__peg_._480 or 47770__SBML_DOTCSBML_DOT__peg_._486.

Benzoate degradation
- H+ + 4-Carboxymuconolactone → CO2 + 3-oxoadipate-enol-lactone in the cytosol. 4-Carboxymuconolactone carboxy-lyase (EC 4.1.1.44), encoded by 47770__SBML_DOTCSBML_DOT__peg_._2212.
- H2O + NADP + CO2 + Quinol → NADPH + O2 + 2 H+ + 4-Hydroxybenzoate in the cytosol. 4-hydroxybenzoate,NADPH:oxygen oxidoreductase (1-hydroxylating, decarboxylating) (EC 1.14.13.64), no gene assigned.

L-methionine salvage from L-homocysteine
- Homocysteine + S-Methyl-L-methionine ⇌ 2 L-Methionine + H+ in the cytosol. S-methylmethionine homocysteine transmethylase (EC 2.1.1.10), encoded by 47770__SBML_DOTCSBML_DOT__peg_._1890.

vicianin bioactivation
- Mandelonitrile + Vicianose ⇌ H2O + (R)-Vicianin in the cytosol. rxn02604 (EC 3.2.1.119), encoded by 47770__SBML_DOTCSBML_DOT__peg_._1715.

L-lysine biosynthesis V
- NADPH + H+ + N2-Acetyl-L-aminoadipyl-delta-phosphate → NADP + Phosphate + N2-Acetyl-L-aminoadipate semialdehyde in the cytosol. rxn04658 (EC 1.2.1.-), encoded by 47770__SBML_DOTCSBML_DOT__peg_._2185.

Drug metabolism - other enzymes
- H2O + H+ + 5'-Deoxy-5-fluorocytidine ⇌ NH3 + Doxifluridine in the cytosol. 5'-deoxy-5-fluorocytidine aminohydrolase (EC 3.5.4.5), encoded by 47770__SBML_DOTCSBML_DOT__peg_._1528.

C5-Branched dibasic acid metabolism
- CO2 + 2-Oxobutyrate ⇌ H+ + Methyloxaloacetate in the cytosol. methyloxaloacetate carboxy-lyase (2-oxobutanoate-forming) (EC 4.1.1.3), encoded by 47770__SBML_DOTCSBML_DOT__peg_._469.

sedoheptulose bisphosphate bypass
- ATP + Sedoheptulose7-phosphate ⇌ ADP + H+ + Sedoheptulose 1,7-bisphosphate in the cytosol. ATP:Sedoheptulose 7-phosphate 1-phosphotransferase (EC 2.7.1.11), encoded by 47770__SBML_DOTCSBML_DOT__peg_._2069 or (47770__SBML_DOTCSBML_DOT__peg_._2164 or 47770__SBML_DOTCSBML_DOT__peg_._2165).

pentose phosphate pathway (oxidative branch) I
- NADP + D-glucose-6-phosphate ⇌ NADPH + H+ + 6-phospho-D-glucono-1-5-lactone in the cytosol. D-glucose-6-phosphate:NADP+ 1-oxidoreductase (EC 1.1.1.363, 1.1.1.49), encoded by 47770__SBML_DOTCSBML_DOT__peg_._226.

Folate biosynthesis
- ATP + L-Glutamate + Dihydropteroate → ADP + Phosphate + H+ + Dihydrofolate in the cytosol. 7,8-dihydropteroate:L-glutamate ligase (ADP-forming) (EC 6.3.2.12, 6.3.2.17), encoded by 47770__SBML_DOTCSBML_DOT__peg_._1584 and 47770__SBML_DOTCSBML_DOT__peg_._1584.
- ATP + L-Glutamate + Tetrahydrofolate → ADP + Phosphate + H+ + THF-L-glutamate in the cytosol. Tetrahydrofolate:L-glutamate gamma-ligase (ADP-forming) (EC 6.3.2.17), encoded by 47770__SBML_DOTCSBML_DOT__peg_._1584 and 47770__SBML_DOTCSBML_DOT__peg_._1584.

superpathway of pentose and pentitol degradation
- D-Arabinonate ⇌ H2O + 2-Dehydro-3-deoxy-D-xylonate in the cytosol. D-Arabinonate hydro-lyase (EC 4.2.1.5), encoded by 47770__SBML_DOTCSBML_DOT__peg_._126 or 47770__SBML_DOTCSBML_DOT__peg_._861.

L-isoleucine degradation I
- NAD + CoA + 3MOP → NADH + CO2 + 2-Methylbutyryl-CoA in the cytosol. (S)-3-methyl-2-oxopentanoate:NAD+ 2-oxidoreductase (CoA-methylbutanoylating) (EC 1.2.1.-, 1.2.1.25), no gene assigned.

Valine, leucine and isoleucine biosynthesis
- H2O + NAD + L-Isoleucine → NADH + NH3 + H+ + 3MOP in the cytosol. L-Isoleucine:NAD+ oxidoreductase(deaminating) (EC 1.4.1.9), no gene assigned.

superpathway of chorismate metabolism
- 1-4-Dihydroxy-2-naphthoate + Farnesylfarnesylgeraniol → CO2 + PPi + 2-Demethylmenaquinol 8 in the cytosol. 1,4-dihydroxy-2-naphthoate octaprenyltransferase (EC 2.5.1.74), no gene assigned.
- S-Adenosyl-L-methionine + 2-Demethylmenaquinol 8 → S-Adenosyl-homocysteine + H+ + Menaquinol 8 in the cytosol. S-adenosylmethione:2-demthylmenaquinole methyltransferase (menaquinone 8) (EC 2.1.1.163), no gene assigned.

L-leucine degradation I
- NAD + CoA + 4MOP → NADH + CO2 + Isovaleryl-CoA in the cytosol. 4-methyl-2-oxopentanoate:NAD+ oxidoreductase (CoA-mehtylpropanoylating) (EC 1.2.1.25), no gene assigned.

enterobacterial common antigen biosynthesis
- UDP-N-acetylglucosamine + Undecaprenylphosphate → UMP + Undecaprenyl diphospho N-acetyl-glucosamine in the cytosol. UDP-N-acetyl-D-glucosamine:undecaprenyl-phosphate N-acetyl-D-glucosamine phosphotransferase (EC 2.7.8.33), no gene assigned.

Fatty acid biosynthesis
- CoA + CO2 + Acetoacetyl-ACP → Acetyl-CoA + Malonyl-acyl-carrierprotein- in the cytosol. FabH (EC 2.3.1.180), no gene assigned.

heptadecane biosynthesis
- ATP + ocdca + ACP → PPi + AMP + 2 H+ + Octadecanoyl-ACP in the cytosol. stearate-[acyl-carrier-protein] ligase (EC 6.2.1.20), no gene assigned.